Path2Models BMID000000140563: Xylene degradation
Organism: Kineococcus radiotolerans (strain ATCC BAA-149 / DSM 14245 / SRS30216)
4 reactions and 6 genes.
The model assigns no subsystems; reactions are grouped by the KEGG pathway of their KEGG reaction, so a group may be only a fragment of its pathway. Arrows are two-way because the pipeline did not curate directions.

reaction | equation | compartment | EC | gene rule | PMID
MNXR15981_i: R05247 | H(+) + NADH(2-) + dioxygen + p-cumate <=> cis-5,6-dihydroxy-4-isopropylcyclohexa-1,3-dienecarboxylate + NAD(+) | intracellular | 1.13.11.-, 1.14.12.- | Krad_4109 | -
MNXR353_i: acetaldehyde:NAD+ oxidoreductase (CoA-acetylating) | H(+) + NADH(2-) + acetyl-CoA(4-) <=> CoA + acetaldehyde + NAD(+) | intracellular | 1.2.1.10 | MetaCyc_GI4N_590_MONOMER or MetaCyc_GI4N_800_MONOMER or MetaCyc_GI4N_1394_MONOMER or MetaCyc_GI4N_2846_MONOMER or MetaCyc_GI4N_3519_MONOMER | -
MNXR55808_i: R05297 | 2-Hydroxy-cis-hex-2,4-dienoate + H2O <=> 4-hydroxy-2-oxohexanoate | intracellular | 4.2.1.132, 4.2.1.80 | - | -
MNXR2998_i: R05298 | pyruvate + propanal <=> 4-hydroxy-2-oxohexanoate | intracellular | 4.1.3.-, 4.1.3.39 | - | -

Genes: Krad_4109, MetaCyc_GI4N_590_MONOMER, MetaCyc_GI4N_800_MONOMER, MetaCyc_GI4N_1394_MONOMER, MetaCyc_GI4N_2846_MONOMER, MetaCyc_GI4N_3519_MONOMER